Biosynthesis of siderophore group nonribosomal peptides - Rhodococcus sp. M8-33
KEGG pathway rhoq01053
Organism: Rhodococcus sp. M8-33 (Prokaryotes > Bacteria > Actinomycetota > Rhodococcus)
Genes are placed on KEGG's reference pathway by orthology. The organism may not use every step.
Only part of this genome's gene assignments is listed here.
Class: Metabolism > Metabolism of terpenoids and polyketides

Reactions
- Chorismate <=> Isochorismate (R01717, EC 5.4.4.2). Catalysed by isochorismate synthase: QWW98_22215.
- 2,3-Dihydroxybenzoate => Enterochelin. 6 ATP + 3 2,3-Dihydroxybenzoate + 3 L-Serine <=> Enterochelin + 6 AMP + 6 Diphosphate (R07644, EC 6.3.2.14). Catalysed by enterobactin synthetase component D / holo-[acyl-carrier protein] synthase: QWW98_01430.
